m9-EX_T4hcinnm_e:4.04Context_Model (extrevaro/e-merlin): Glutamate metabolism
Organism: Pseudomonas putida KT2440
9 reactions and 9 genes.
The model file names no subsystems; reactions are grouped by the subsystem or pathway that their identifiers have in BiGG, VMH, KEGG or MetaCyc, so a group may be only a fragment of its pathway.

- L-Glutamate 5-phosphate + H+ + NADPH -> L-Glutamate 5-semialdehyde + NADP+ + Phosphate in the cytosol. Glutamate-5-semialdehyde dehydrogenase (EC 1.2.1.41), encoded by PP_4811.
- L-Glutamate 5-phosphate + H+ + NADPH <-> L-Glutamate 5-semialdehyde + NADP+ + Phosphate in the cytosol. Glutamate-5-semialdehyde dehydrogenase (EC 1.2.1.41), encoded by PP_4811.
- L-Glutamine + H2O -> L-Glutamate + Ammonium in the periplasm. Glutaminase (EC 1.4.1.13, 1.4.7.1, 3.5.1.2), encoded by PP_2453.
- ATP C10H12N5O13P3 + L-Glutamate + Ammonium -> ADP C10H12N5O10P2 + L-Glutamine + H+ + Phosphate in the cytosol. Glutamine synthetase (EC 6.3.1.2), encoded by PP_5046.
- 2-Oxoglutarate + L-Glutamine + H+ + NADPH -> 2 L-Glutamate + NADP+ in the cytosol. Glutamate synthase (NADPH) (EC 1.4.1.13), encoded by PP_5075 and PP_5076.
- ATP C10H12N5O13P3 + L-Cysteine + L-Glutamate -> ADP C10H12N5O10P2 + Gamma-L-Glutamyl-L-cysteine + H+ + Phosphate in the cytosol. Gamma-glutamylcysteine synthetase (EC 6.3.2.2), encoded by PP_0243.
- L-Glutamate + H2O + NAD+ <-> 2-Oxoglutarate + H+ + NADH + Ammonium in the cytosol. Glutamate dehydrogenase  NAD (EC 1.4.1.2, 1.4.1.3, 1.4.1.4), encoded by PP_2080.
- L-Glutamate + H2O + NADP+ <-> 2-Oxoglutarate + H+ + NADPH + Ammonium in the cytosol. Glutamate dehydrogenase (NADP) (EC 1.4.1.13, 1.4.1.3, 1.4.1.4), encoded by PP_0675.
- ATP C10H12N5O13P3 + L-Cysteine + L-Glutamate -> ADP C10H12N5O10P2 + Gamma-L-Glutamyl-L-cysteine + H+ + Phosphate in the cytosol. Gamma-glutamylcysteine synthetase (EC 6.3.2.2), encoded by PP_0243 or PP_3253.

Genes: PP_4811, PP_5046, PP_0243, PP_2080, PP_0675, PP_2453, PP_5075, PP_5076, PP_3253